Pathway: beta-Lactam resistance - Dechloromonas sp. TW-R-39-2
KEGG pathway dech01501
Organism: Dechloromonas sp. TW-R-39-2 (Prokaryotes > Bacteria > Betaproteobacteria > Dechloromonas)
Derived from the reference map by orthology, which does not show that the pathway is active here.
Class: Human Diseases > Drug resistance: antimicrobial

[Interactions and regulation (reference wiring, genes placed by orthology)]
- Colistin (INN)/Polymyxin B (INN) indirectly activates GBK02_06530 [parS].
- blaOXA/beta-lactamase [oxa] inhibits beta-Lactam antibiotics.
- beta-Lactam antibiotics inhibits GBK02_03260 [mrcA], mrdA, GBK02_15515 [ftsI] and the complex of GBK02_04205 [acrB]/GBK02_05605 [acrB]/GBK02_07355 [acrB] + GBK02_04200 [acrA]/GBK02_05600 [acrA]/GBK02_07360 [acrA] + GBK02_00645 [tolC] group (GBK02_00645 [tolC], GBK02_12820 [tolC], GBK02_07350 [oprM], GBK02_14115 [oprM]).
- beta-Lactam antibiotics indirectly activates GBK02_02365 [ampG].
- GBK02_02365 [ampG] indirectly activates nagZ.

[Genes]
- GBK02_02365: AmpG family muropeptide MFS transporter [K08218]
- nagZ (GBK02_10185): beta-N-acetylhexosaminidase [K01207; EC 3.2.1.52]
- GBK02_06530: two-component sensor histidine kinase [K18072; EC 2.7.13.3]
- GBK02_04200: efflux RND transporter periplasmic adaptor subunit [K03585]
- GBK02_05600: efflux RND transporter periplasmic adaptor subunit [K03585]
- GBK02_07360: efflux RND transporter periplasmic adaptor subunit [K03585]
- GBK02_04205: MMPL family transporter [K18138]
- GBK02_05605: AcrB/AcrD/AcrF family protein [K18138]
- GBK02_07355: multidrug efflux RND transporter permease subunit [K18138]
- GBK02_07350: efflux transporter outer membrane subunit [K18139]
- GBK02_14115: hypothetical protein [K18139]
- GBK02_00645: TolC family outer membrane protein [K12340]
- GBK02_12820: TolC family protein [K12340]
- GBK02_03260: PBP1A family penicillin-binding protein [K05366; EC 2.4.99.28, 3.4.16.4]
- mrdA (GBK02_02290): penicillin-binding protein 2 [K05515; EC 3.4.16.4]
- GBK02_15515: penicillin-binding protein 2 [K03587; EC 3.4.16.4]
- blaOXA (GBK02_03025): class [K17838; EC 3.5.2.6]
- beta-lactamase: beta-lactamase class D [K17838; EC 3.5.2.6]
- [EC:3.5.2.6]
